Alternate Carbon and Nitrogen source, Dipeptide Metabolism in an organism or community that the file does not name
Subsystem of gapfilled (petemeng/metagenomics-best-practices), a genome-scale metabolic model of an organism or community that the file does not name. It holds 13 reactions and 1 gene.
The model file names no subsystems; reactions are grouped by the subsystem or pathway that their identifiers have in BiGG, VMH, KEGG or MetaCyc, so a group may be only a fragment of its pathway.

reaction | equation | compartment | EC | gene rule | PMID
Aminopeptidase  Ala His | L alaninylhistidine + H2O -> L-Alanine + L-Histidine | cytosol | - | SGB_018__k141_43744_5 | -
Aminopeptidase  Ala Leu | L alaninylleucine + H2O -> L-Alanine + L-Leucine | cytosol | - | SGB_018__k141_43744_5 | -
Hydrolysis of Leucylleucine in the small intestine for cellular uptake | H2O + Leucylleucine <-> 2 L-Leucine | cytosol | 3.4.13 | SGB_018__k141_43744_5 | -
Aminopeptidase  Ala Thr | L alaninylthreonine + H2O -> L-Alanine + L-Threonine | cytosol | - | SGB_018__k141_43744_5 | -
Aminopeptidase  Ala Trp | L alaninyltryptophan + H2O -> L-Alanine + L-Tryptophan | cytosol | - | SGB_018__k141_43744_5 | -
Aminopeptidase  Gly Gln | L glycinylglutamine + H2O -> L-Glutamine + Glycine | cytosol | - | SGB_018__k141_43744_5 | -
Aminopeptidase  Gly Glu | L glycinylglutamate + H2O -> L-Glutamate + Glycine | cytosol | - | SGB_018__k141_43744_5 | -
Aminopeptidase  Gly Met | L Glycinylmethionine + H2O -> Glycine + L-Methionine | cytosol | - | SGB_018__k141_43744_5 | -
Aminopeptidase  Gly Ser | L glycinylserine + H2O -> Glycine + L-Serine | cytosol | - | SGB_018__k141_43744_5 | -
Aminopeptidase  His Gly | H2O + L histidinylglycine -> Glycine + L-Histidine | cytosol | - | SGB_018__k141_43744_5 | -
Aminopeptidase  His His | H2O + L histidinylhistidine -> 2 L-Histidine | cytosol | - | SGB_018__k141_43744_5 | -
Hydrolysis of glycylycine for uptake | Glycylglycine + H2O -> 2 Glycine | cytosol | - | SGB_018__k141_43744_5 | -
Hydrolysis of glycylphenylalanine | Glycylphenylalanine + H2O -> Glycine + L-Phenylalanine | cytosol | 3.4.11.2 | SGB_018__k141_43744_5 | -